ubiquinol-6 biosynthesis from 4-hydroxybenzoate (eukaryotic) in an organism or community that the file does not name
Subsystem of Andres (Talon-Jost/SynCom), a genome-scale metabolic model of an organism or community that the file does not name. It holds 13 reactions and 4 genes.

1. S-adenosyl-L-methionine:3-hexaprenyl-4,5-dihydroxylate O-methyltransferase, EC 2.1.1.114
   S-Adenosyl-L-methionine + 3-Hexaprenyl-4,5-dihydroxybenzoate ⇌ H+ + S-Adenosyl-homocysteine + 3-Hexaprenyl-4-hydroxy-5-methoxybenzoate  (cytosol)
   Genes: gnl_DSMZ_unitig_0_quiver_consensus_4983564_4984256

2. S-adenosyl-L-methionine:2-nonaprenyl-3-methyl-5-hydroxy-6-methoxy-1,4-benzoquinone 3-O-methyltransferase, EC 2.1.1.64
   S-Adenosyl-L-methionine + 3-Demethylubiquinone-9 ⇌ S-Adenosyl-homocysteine + Ubiquinone-9  (cytosol)
   Genes: gnl_DSMZ_unitig_0_quiver_consensus_4983561_4984253

3. 5-demethylubiquinone-8 methyltransferase, EC 2.1.1.64
   S-Adenosyl-L-methionine + 2-Octaprenyl-3-methyl-5-hydroxy-6-methoxy-1,4-benzoquinol ⇌ H+ + S-Adenosyl-homocysteine + Ubiquinol-8  (cytosol)
   Genes: gnl_DSMZ_unitig_0_quiver_consensus_4983561_4984253

4. 3-demethylubiquinone-9 3-o-methyltransferase, EC 2.1.1.64
   S-Adenosyl-L-methionine + 2-Octaprenyl-3-methyl-5-hydroxy-6-methoxy-1,4-benzoquinone ⇌ H+ + S-Adenosyl-homocysteine + Ubiquinone-8  (cytosol)
   Genes: gnl_DSMZ_unitig_0_quiver_consensus_4983561_4984253

5. S-adenosyl-L-methionine:2-hexaprenyl-3-methyl-5-hydroxy-6-methoxy-1,4-benzoquinone 3-O-methyltransferase, EC 2.1.1.114
   S-Adenosyl-L-methionine + 2-Hexaprenyl-3-methyl-5-hydroxy-6-methoxy-1,4-benzoquinone ⇌ S-Adenosyl-homocysteine + Ubiquinone-6  (cytosol)
   Genes: gnl_DSMZ_unitig_0_quiver_consensus_4983564_4984256

6. S-adenosyl-L-methionine:3-Polyprenyl-4,5-dihydroxylate5-O-methyltransferase, EC 2.1.1.114
   S-Adenosyl-L-methionine + 3-Polyprenyl-4,5-dihydroxybenzoate ⇌ H+ + S-Adenosyl-homocysteine + 3-Polyprenyl-4-hydroxy-5-methoxybenzoate  (cytosol)
   Genes: gnl_DSMZ_unitig_0_quiver_consensus_4983564_4984256

7. R08781, EC 2.1.1.64
   S-Adenosyl-L-methionine + 2-Polyprenyl-3-methyl-5-hydroxy-6-methoxy-1,4-benzoquinone ⇌ H+ + S-Adenosyl-homocysteine + Q  (cytosol)
   Genes: gnl_DSMZ_unitig_0_quiver_consensus_4983561_4984253

8. rxn03391, EC 2.1.1.201
   S-Adenosyl-L-methionine + 2-Hexaprenyl-6-methoxy-1,4-benzoquinone → H+ + S-Adenosyl-homocysteine + 2-Hexaprenyl-3-methyl-6-methoxy-1,4-benzoquinone  (cytosol)
   Genes: gnl_DSMZ_unitig_0_quiver_consensus_505190_504423

9. rxn03397_c0, EC 2.1.1.201
   S-Adenosyl-L-methionine + 2-Octaprenyl-6-methoxy-1,4-benzoquinone → H+ + S-Adenosyl-homocysteine + 2-Octaprenyl-3-methyl-6-methoxy-1,4-benzoquinone  (cytosol)
   Genes: gnl_DSMZ_unitig_0_quiver_consensus_505190_504423

10. rxn03894, EC 2.5.1.39
   4-Hydroxybenzoate + all-trans-Hexaprenyl diphosphate → PPi + H+ + 3-Hexaprenyl-4-hydroxybenzoate  (cytosol)
   Genes: gnl_DSMZ_unitig_0_quiver_consensus_6925893_6926720

11. solanesyl-diphosphate:4-hydroxybenzoate nonaprenyltransferase, EC 2.5.1.39
   4-Hydroxybenzoate + Solanesyl diphosphate → PPi + H+ + Nonaprenyl-4-hydroxybenzoate  (cytosol)
   Genes: gnl_DSMZ_unitig_0_quiver_consensus_6925893_6926720

12. 2-Octaprenyl-6-methoxy-benzoquinol methylase, EC 2.1.1.201
   S-Adenosyl-L-methionine + 2-Octaprenyl-6-methoxy-1,4-benzoquinol → H+ + S-Adenosyl-homocysteine + 2-Octaprenyl3-methyl-6-methoxy- 1,4-benzoquinol  (cytosol)
   Genes: gnl_DSMZ_unitig_0_quiver_consensus_505190_504423

13. R08774, EC 2.1.1.201
   S-Adenosyl-L-methionine + 2-Polyprenyl-6-methoxy-1,4-benzoquinone → H+ + S-Adenosyl-homocysteine + 2-Polyprenyl-3-methyl-6-methoxy-1,4-benzoquinone  (cytosol)
   Genes: gnl_DSMZ_unitig_0_quiver_consensus_505190_504423